Carbon metabolism - Gloeothece verrucosa
KEGG pathway cyj01200
Organism: Gloeothece verrucosa (Prokaryotes > Bacteria > Cyanobacteriota > Gloeothece)
Genes are placed on KEGG's reference pathway by orthology. The organism may not use every step.
Class: Pathway map

Reductive pentose phosphate cycle (Calvin cycle) (module M00165, complete in this genome)
1) CO2 + D-Ribulose 1,5-bisphosphate => 3-Phospho-D-glycerate. D-Ribulose 1,5-bisphosphate + CO2 + H2O <=> 2 3-Phospho-D-glycerate (R00024, EC 4.1.1.39). Catalysed by ribulose-bisphosphate carboxylase large chain: Cyan7822_2899; ribulose-bisphosphate carboxylase small chain: Cyan7822_2901.
2) 3-Phospho-D-glycerate <=> 3-Phospho-D-glyceroyl phosphate. ATP + 3-Phospho-D-glycerate <=> ADP + 3-Phospho-D-glyceroyl phosphate (R01512, EC 2.7.2.3). Catalysed by phosphoglycerate kinase: Cyan7822_1455.
3) 3-Phospho-D-glyceroyl phosphate <=> D-Glyceraldehyde 3-phosphate. D-Glyceraldehyde 3-phosphate + Orthophosphate + NAD+ <=> 3-Phospho-D-glyceroyl phosphate + NADH + H+ (R01061, EC 1.2.1.12, 1.2.1.59). Catalysed by glyceraldehyde 3-phosphate dehydrogenase (phosphorylating): Cyan7822_4423; glyceraldehyde-3-phosphate dehydrogenase (NAD(P)+) (phosphorylating): Cyan7822_4638. Alternatively: D-Glyceraldehyde 3-phosphate + Orthophosphate + NADP+ <=> 3-Phospho-D-glyceroyl phosphate + NADPH + H+ (R01063, EC 1.2.1.59). Catalysed by glyceraldehyde-3-phosphate dehydrogenase (NAD(P)+) (phosphorylating): Cyan7822_4638.
4) D-Glyceraldehyde 3-phosphate <=> Glycerone phosphate (R01015, EC 5.3.1.1). Catalysed by triosephosphate isomerase (TIM): Cyan7822_1688.
5) D-Glyceraldehyde 3-phosphate + Glycerone phosphate <=> D-Fructose 1,6-bisphosphate. D-Fructose 1,6-bisphosphate <=> Glycerone phosphate + D-Glyceraldehyde 3-phosphate (R01068, EC 4.1.2.13). Catalysed by fructose-bisphosphate aldolase, class II: Cyan7822_1659; fructose-bisphosphate aldolase, class I: Cyan7822_1612.
6) D-Fructose 1,6-bisphosphate => D-Fructose 6-phosphate. D-Fructose 1,6-bisphosphate + H2O <=> D-Fructose 6-phosphate + Orthophosphate (R00762, EC 3.1.3.11). Catalysed by fructose-1,6-bisphosphatase I: Cyan7822_4171; fructose-1,6-bisphosphatase II / sedoheptulose-1,7-bisphosphatase: Cyan7822_2919.
7) D-Fructose 6-phosphate + D-Glyceraldehyde 3-phosphate <=> D-Erythrose 4-phosphate + D-Xylulose 5-phosphate (R01067, EC 2.2.1.1). Catalysed by transketolase: Cyan7822_1076.
8) D-Erythrose 4-phosphate + Glycerone phosphate => Sedoheptulose 1,7-bisphosphate. Sedoheptulose 1,7-bisphosphate <=> Glycerone phosphate + D-Erythrose 4-phosphate (R01829, EC 4.1.2.13). Catalysed by fructose-bisphosphate aldolase, class II: Cyan7822_1659; fructose-bisphosphate aldolase, class I: Cyan7822_1612.
9) From the product of step 7: D-Erythrose 4-phosphate + D-Fructose 6-phosphate <=> Sedoheptulose 7-phosphate + D-Glyceraldehyde 3-phosphate. Sedoheptulose 7-phosphate + D-Glyceraldehyde 3-phosphate <=> D-Erythrose 4-phosphate + D-Fructose 6-phosphate (R08575, EC 2.2.1.2). Catalysed by transaldolase: Cyan7822_4172, Cyan7822_5424.
10) From the product of step 8: Sedoheptulose 1,7-bisphosphate => Sedoheptulose 7-phosphate. Sedoheptulose 1,7-bisphosphate + H2O <=> Sedoheptulose 7-phosphate + Orthophosphate (R01845, EC 3.1.3.11, 3.1.3.37). Catalysed by fructose-1,6-bisphosphatase II / sedoheptulose-1,7-bisphosphatase: Cyan7822_2919.
11) Sedoheptulose 7-phosphate + D-Glyceraldehyde 3-phosphate <=> D-Ribose 5-phosphate + D-Xylulose 5-phosphate (R01641, EC 2.2.1.1). Catalysed by transketolase: Cyan7822_1076.
12) D-Ribose 5-phosphate <=> D-Ribulose 5-phosphate (R01056, EC 5.3.1.6). Catalysed by ribose 5-phosphate isomerase A: Cyan7822_0018.
13) From the product of step 11: D-Xylulose 5-phosphate <=> D-Ribulose 5-phosphate. D-Ribulose 5-phosphate <=> D-Xylulose 5-phosphate (R01529, EC 5.1.3.1). Catalysed by ribulose-phosphate 3-epimerase: Cyan7822_0124.
14) D-Ribulose 5-phosphate => D-Ribulose 1,5-bisphosphate. ATP + D-Ribulose 5-phosphate <=> ADP + D-Ribulose 1,5-bisphosphate (R01523, EC 2.7.1.19). Catalysed by phosphoribulokinase: Cyan7822_0374, Cyan7822_4085.

Pentose phosphate pathway (Pentose phosphate cycle) (module M00004, complete in this genome)
1) beta-D-Glucose 6-phosphate => D-Glucono-1,5-lactone 6-phosphate. beta-D-Glucose 6-phosphate + NADP+ <=> D-Glucono-1,5-lactone 6-phosphate + NADPH + H+ (R02736, EC 1.1.1.363, 1.1.1.49). Catalysed by glucose-6-phosphate 1-dehydrogenase: Cyan7822_4173. Alternatively: beta-D-Glucose 6-phosphate + NAD+ <=> D-Glucono-1,5-lactone 6-phosphate + NADH + H+ (R10907, EC 1.1.1.363). Catalysed by glucose-6-phosphate 1-dehydrogenase: Cyan7822_4173.
2) D-Glucono-1,5-lactone 6-phosphate => 6-Phospho-D-gluconate. D-Glucono-1,5-lactone 6-phosphate + H2O <=> 6-Phospho-D-gluconate (R02035, EC 3.1.1.31). Catalysed by 6-phosphogluconolactonase: Cyan7822_0172.
3) 6-Phospho-D-gluconate => D-Ribulose 5-phosphate. 6-Phospho-D-gluconate + NADP+ <=> D-Ribulose 5-phosphate + CO2 + NADPH + H+ (R01528, EC 1.1.1.44). Catalysed by 6-phosphogluconate dehydrogenase: Cyan7822_3017. Alternatively: 6-Phospho-D-gluconate + NAD+ <=> D-Ribulose 5-phosphate + CO2 + NADH + H+ (R10221, EC 1.1.1.343). Catalysed by 6-phosphogluconate dehydrogenase: Cyan7822_3017.
4) D-Ribulose 5-phosphate <=> D-Xylulose 5-phosphate. Reaction R01529 (Cyan7822_0124), as in step 13 of module M00165.
5) From the product of step 3: D-Ribulose 5-phosphate <=> D-Ribose 5-phosphate. Reaction R01056 (Cyan7822_0018), as in step 12 of module M00165.
6) D-Ribose 5-phosphate + D-Xylulose 5-phosphate <=> Sedoheptulose 7-phosphate + D-Glyceraldehyde 3-phosphate. Reaction R01641 (Cyan7822_1076), as in step 11 of module M00165.
7) Sedoheptulose 7-phosphate + D-Glyceraldehyde 3-phosphate <=> D-Erythrose 4-phosphate + D-Fructose 6-phosphate. Reaction R08575 (Cyan7822_4172, Cyan7822_5424), as in step 9 of module M00165.
8) D-Erythrose 4-phosphate + D-Xylulose 5-phosphate <=> D-Fructose 6-phosphate + D-Glyceraldehyde 3-phosphate. Reaction R01067 (Cyan7822_1076), as in step 7 of module M00165.
9) D-Fructose 6-phosphate <=> alpha-D-Glucose 6-phosphate. alpha-D-Glucose 6-phosphate <=> D-Fructose 6-phosphate (R13199, EC 5.3.1.9). Catalysed by glucose-6-phosphate isomerase: Cyan7822_4412.
10) alpha-D-Glucose 6-phosphate <=> beta-D-Glucose 6-phosphate (R02739, EC 5.3.1.9). Catalysed by glucose-6-phosphate isomerase: Cyan7822_4412.

Glycolysis (Embden-Meyerhof pathway), glucose => pyruvate (module M00001, complete in this genome)
1) alpha-D-Glucose => alpha-D-Glucose 6-phosphate. ATP + alpha-D-Glucose <=> ADP + alpha-D-Glucose 6-phosphate (R01786, EC 2.7.1.2). Catalysed by glucokinase: Cyan7822_1498; glucokinase: Cyan7822_5605.
2) alpha-D-Glucose 6-phosphate <=> D-Fructose 6-phosphate. Reaction R13199 (Cyan7822_4412), as in step 9 of module M00004.
3) D-Fructose 6-phosphate => D-Fructose 1,6-bisphosphate. ATP + D-Fructose 6-phosphate <=> ADP + D-Fructose 1,6-bisphosphate (R00756, EC 2.7.1.11). Catalysed by ATP-dependent phosphofructokinase / diphosphate-dependent phosphofructokinase: Cyan7822_0159, Cyan7822_3033.
4) D-Fructose 1,6-bisphosphate <=> Glycerone phosphate + D-Glyceraldehyde 3-phosphate. Reaction R01068 (Cyan7822_1659, Cyan7822_1612), as in step 5 of module M00165.
5) Glycerone phosphate <=> D-Glyceraldehyde 3-phosphate. Reaction R01015 (Cyan7822_1688), as in step 4 of module M00165.
6) D-Glyceraldehyde 3-phosphate <=> 3-Phospho-D-glyceroyl phosphate. Reaction R01061 (Cyan7822_4423, Cyan7822_4638), as in step 3 of module M00165. Alternatively: Reaction R01063 (Cyan7822_4638), as in step 3 of module M00165.
7) 3-Phospho-D-glyceroyl phosphate <=> 3-Phospho-D-glycerate. Reaction R01512 (Cyan7822_1455), as in step 2 of module M00165.
8) 3-Phospho-D-glycerate <=> 2-Phospho-D-glycerate. 2-Phospho-D-glycerate <=> 3-Phospho-D-glycerate (R01518, EC 5.4.2.11, 5.4.2.12). Catalysed by 2,3-bisphosphoglycerate-dependent phosphoglycerate mutase: Cyan7822_5767; 2,3-bisphosphoglycerate-independent phosphoglycerate mutase: Cyan7822_3393.
9) 2-Phospho-D-glycerate <=> Phosphoenolpyruvate. 2-Phospho-D-glycerate <=> Phosphoenolpyruvate + H2O (R00658, EC 4.2.1.11). Catalysed by enolase 1/2/3: Cyan7822_1633.
10) Phosphoenolpyruvate => Pyruvate. ATP + Pyruvate <=> ADP + Phosphoenolpyruvate (R00200, EC 2.7.1.40). Catalysed by pyruvate kinase: Cyan7822_1523, Cyan7822_5122.

Citrate cycle, first carbon oxidation, oxaloacetate => 2-oxoglutarate (module M00010, complete in this genome)
1) Oxaloacetate + Acetyl-CoA <=> Citrate. Citrate + CoA <=> Acetyl-CoA + H2O + Oxaloacetate (R00351, EC 2.3.3.1). Catalysed by citrate synthase: Cyan7822_2117.
2) Citrate => Isocitrate. Citrate <=> cis-Aconitate + H2O (R01325, EC 4.2.1.3). Catalysed by aconitate hydratase 2 / 2-methylisocitrate dehydratase: Cyan7822_0752. Then: Isocitrate <=> cis-Aconitate + H2O (R01900, EC 4.2.1.3). Catalysed by aconitate hydratase 2 / 2-methylisocitrate dehydratase: Cyan7822_0752. Alternatively: Citrate <=> Isocitrate (R01324, EC 4.2.1.3). Catalysed by aconitate hydratase 2 / 2-methylisocitrate dehydratase: Cyan7822_0752.
3) Isocitrate => 2-Oxoglutarate. Isocitrate + NADP+ <=> Oxalosuccinate + NADPH + H+ (R01899, EC 1.1.1.42). Catalysed by isocitrate dehydrogenase: Cyan7822_1400. Then: Oxalosuccinate <=> 2-Oxoglutarate + CO2 (R00268, EC 1.1.1.42). Catalysed by isocitrate dehydrogenase: Cyan7822_1400. Alternatively: Isocitrate + NADP+ <=> 2-Oxoglutarate + CO2 + NADPH + H+ (R00267, EC 1.1.1.42). Catalysed by isocitrate dehydrogenase: Cyan7822_1400. Alternatively: Isocitrate + NAD+ <=> 2-Oxoglutarate + CO2 + NADH + H+ (R00709, EC 1.1.1.41). Catalysed by isocitrate dehydrogenase (NAD+): Cyan7822_1605.

Glyoxylate cycle (module M00012, complete in this genome)
1) Acetyl-CoA + Oxaloacetate <=> Citrate. Reaction R00351 (Cyan7822_2117), as in step 1 of module M00010.
2) Citrate => cis-Aconitate. Reaction R01325 (Cyan7822_0752), as in step 2 of module M00010.
3) cis-Aconitate => Isocitrate. Reaction R01900 (Cyan7822_0752), as in step 2 of module M00010.
4) Isocitrate => Glyoxylate. Isocitrate <=> Succinate + Glyoxylate (R00479, EC 4.1.3.1). Catalysed by isocitrate/methylisocitrate lyase: Cyan7822_2461.
5) Acetyl-CoA + Glyoxylate <=> (S)-Malate. (S)-Malate + CoA <=> Acetyl-CoA + H2O + Glyoxylate (R00472, EC 2.3.3.9). Catalysed by malate synthase: Cyan7822_2460.
6) (S)-Malate <=> Oxaloacetate. (S)-Malate + NAD+ <=> Oxaloacetate + NADH + H+ (R00342, EC 1.1.1.37). Catalysed by malate dehydrogenase: Cyan7822_3004.

Glycine cleavage system (module M00621, complete in this genome)
1) Glycine + Lipoylprotein <=> [Protein]-S8-aminomethyldihydrolipoyllysine + CO2 (R03425, EC 1.4.4.2). Catalysed by glycine cleavage system P protein (glycine dehydrogenase): Cyan7822_2085.
2) [Protein]-S8-aminomethyldihydrolipoyllysine + Tetrahydrofolate <=> Dihydrolipoylprotein + 5,10-Methylenetetrahydrofolate + Ammonia (R04125, EC 2.1.2.10). Catalysed by glycine cleavage system T protein (aminomethyltransferase): Cyan7822_2665.
3) Dihydrolipoylprotein => Lipoylprotein. Dihydrolipoylprotein + NAD+ <=> Lipoylprotein + NADH + H+ (R03815, EC 1.8.1.4). Catalysed by dihydrolipoyl dehydrogenase: Cyan7822_1909.
4) From the substrate of step 2: Glycine + Tetrahydrofolate => Ammonia + 5,10-Methylenetetrahydrofolate. Glycine + Tetrahydrofolate + NAD+ <=> 5,10-Methylenetetrahydrofolate + Ammonia + CO2 + NADH + H+ (R01221, EC 1.4.1.27). Catalysed by glycine cleavage system P protein (glycine dehydrogenase): Cyan7822_2085; dihydrolipoyl dehydrogenase: Cyan7822_1909; glycine cleavage system T protein (aminomethyltransferase): Cyan7822_2665; glycine cleavage system H protein: Cyan7822_1224.

Pyruvate oxidation, pyruvate => acetyl-CoA (module M00307, complete in this genome)
1) Pyruvate + Thiamin diphosphate => 2-(alpha-Hydroxyethyl)thiamine diphosphate. Pyruvate + Thiamin diphosphate <=> 2-(alpha-Hydroxyethyl)thiamine diphosphate + CO2 (R00014, EC 1.2.4.1). Catalysed by pyruvate dehydrogenase E1 component subunit alpha: Cyan7822_1703; pyruvate dehydrogenase E1 component subunit beta: Cyan7822_2730.
2) 2-(alpha-Hydroxyethyl)thiamine diphosphate + Enzyme N6-(lipoyl)lysine <=> [Dihydrolipoyllysine-residue acetyltransferase] S-acetyldihydrolipoyllysine + Thiamin diphosphate (R03270, EC 1.2.4.1). Catalysed by pyruvate dehydrogenase E1 component subunit alpha: Cyan7822_1703; pyruvate dehydrogenase E1 component subunit beta: Cyan7822_2730.
3) [Dihydrolipoyllysine-residue acetyltransferase] S-acetyldihydrolipoyllysine => Acetyl-CoA + Enzyme N6-(dihydrolipoyl)lysine. Acetyl-CoA + Enzyme N6-(dihydrolipoyl)lysine <=> CoA + [Dihydrolipoyllysine-residue acetyltransferase] S-acetyldihydrolipoyllysine (R02569, EC 2.3.1.12). Catalysed by pyruvate dehydrogenase E2 component (dihydrolipoyllysine-residue acetyltransferase): Cyan7822_4864.
* Alternative to steps 1-3: Pyruvate => Acetyl-CoA. Pyruvate + CoA + NAD+ <=> Acetyl-CoA + CO2 + NADH + H+ (R00209, EC 1.2.1.104). Catalysed by pyruvate dehydrogenase E1 component subunit alpha: Cyan7822_1703; pyruvate dehydrogenase E1 component subunit beta: Cyan7822_2730; dihydrolipoyl dehydrogenase: Cyan7822_1909; pyruvate dehydrogenase E2 component (dihydrolipoyllysine-residue acetyltransferase): Cyan7822_4864. Alternatively: 2 Reduced ferredoxin + Acetyl-CoA + CO2 + 2 H+ <=> 2 Oxidized ferredoxin + Pyruvate + CoA (R01196, EC 1.2.7.1). Catalysed by pyruvate-ferredoxin/flavodoxin oxidoreductase: Cyan7822_3035. Alternatively: Pyruvate + CoA + Oxidized flavodoxin <=> Acetyl-CoA + CO2 + Reduced flavodoxin (R10866, EC 1.2.8.1). Catalysed by pyruvate-ferredoxin/flavodoxin oxidoreductase: Cyan7822_3035.
4) Enzyme N6-(dihydrolipoyl)lysine => Enzyme N6-(lipoyl)lysine. Enzyme N6-(dihydrolipoyl)lysine + NAD+ <=> Enzyme N6-(lipoyl)lysine + NADH + H+ (R07618, EC 1.8.1.4). Catalysed by dihydrolipoyl dehydrogenase: Cyan7822_1909.

Cysteine biosynthesis, serine => cysteine (module M00021, complete in this genome)
1) L-Serine => O-Acetyl-L-serine. L-Serine + Acetyl-CoA <=> O-Acetyl-L-serine + CoA (R00586, EC 2.3.1.30). Catalysed by serine O-acetyltransferase: Cyan7822_1585, Cyan7822_1693, Cyan7822_3670, Cyan7822_3995, Cyan7822_5066, Cyan7822_5211.
2) O-Acetyl-L-serine + Hydrogen sulfide => L-Cysteine. O-Acetyl-L-serine + Hydrogen sulfide <=> L-Cysteine + Acetate (R00897, EC 2.5.1.47). Catalysed by cysteine synthase: Cyan7822_4177, Cyan7822_5337.

Reductive citrate cycle (Arnon-Buchanan cycle) (module M00173, partly present)
1) Acetyl-CoA <=> Pyruvate. Reaction R01196 (Cyan7822_3035), as in the alternative to steps 1-3 of module M00307. Alternatively: Reaction R10866 (Cyan7822_3035), as in the alternative to steps 1-3 of module M00307.
2) Pyruvate => Phosphoenolpyruvate. ATP + Pyruvate + H2O <=> AMP + Phosphoenolpyruvate + Orthophosphate (R00199, EC 2.7.9.2). Catalysed by pyruvate, water dikinase: Cyan7822_1627, Cyan7822_2543, Cyan7822_5418.
3) Phosphoenolpyruvate => Oxaloacetate. Orthophosphate + Oxaloacetate <=> H2O + Phosphoenolpyruvate + CO2 (R00345, EC 4.1.1.31). Catalysed by phosphoenolpyruvate carboxylase: Cyan7822_2645.
4) Oxaloacetate <=> (S)-Malate. Reaction R00342 (Cyan7822_3004), as in step 6 of module M00012.
5) (S)-Malate <=> Fumarate. (S)-Malate <=> Fumarate + H2O (R01082, EC 4.2.1.2). Catalysed by fumarate hydratase, class II: Cyan7822_2824.
6) Fumarate <=> Succinate. Quinone + Succinate <=> Hydroquinone + Fumarate (R02164, EC 1.3.5.1). Catalysed by succinate dehydrogenase flavoprotein subunit: Cyan7822_3071; succinate dehydrogenase iron-sulfur subunit: Cyan7822_1551; succinate dehydrogenase cytochrome b subunit: Cyan7822_1072.
7) Succinate <=> Succinyl-CoA. ATP + Succinate + CoA <=> ADP + Orthophosphate + Succinyl-CoA (R00405, EC 6.2.1.5). Catalysed by succinyl-CoA synthetase alpha subunit: Cyan7822_3783; succinyl-CoA synthetase beta subunit: Cyan7822_3782.
8) Succinyl-CoA <=> 2-Oxoglutarate. Reaction R01197. No gene is listed for this step.
9) 2-Oxoglutarate <=> Isocitrate. Reaction R00267 (Cyan7822_1400), as in step 3 of module M00010.
10) Isocitrate => cis-Aconitate. Reaction R01900 (Cyan7822_0752), as in step 2 of module M00010.
11) cis-Aconitate => Citrate. Reaction R01325 (Cyan7822_0752), as in step 2 of module M00010.
12) Citrate => (3S)-Citryl-CoA. Reaction R01322. No gene is listed for this step.
13) (3S)-Citryl-CoA => Oxaloacetate + Acetyl-CoA. Reaction R00354. No gene is listed for this step.

Photorespiration (module M00532, partly present)
1) D-Ribulose 1,5-bisphosphate => 2-Phosphoglycolate + 3-Phospho-D-glycerate. D-Ribulose 1,5-bisphosphate + Oxygen <=> 3-Phospho-D-glycerate + 2-Phosphoglycolate (R03140, EC 4.1.1.39). Catalysed by ribulose-bisphosphate carboxylase large chain: Cyan7822_2899; ribulose-bisphosphate carboxylase small chain: Cyan7822_2901.
2) 2-Phosphoglycolate => Glycolate. Reaction R01334. No gene is listed for this step.
3) Glycolate + Oxygen => Glyoxylate + Hydrogen peroxide. Reaction R00475. No gene is listed for this step.
4) Hydrogen peroxide => Oxygen. Reaction R00009. No gene is listed for this step.
5) From the product of step 3: Glyoxylate + L-Glutamate => 2-Oxoglutarate + Glycine. Glycine + 2-Oxoglutarate <=> Glyoxylate + L-Glutamate (R00372, EC 2.6.1.44). Catalysed by alanine-glyoxylate transaminase / serine-glyoxylate transaminase / serine-pyruvate transaminase: Cyan7822_4974.
* Alternative to step 5: Glyoxylate => Glycine. L-Alanine + Glyoxylate <=> Pyruvate + Glycine (R00369, EC 2.6.1.44). Catalysed by alanine-glyoxylate transaminase / serine-glyoxylate transaminase / serine-pyruvate transaminase: Cyan7822_4974.
6) Glycine => L-Serine. 5,10-Methylenetetrahydrofolate + Glycine + H2O <=> Tetrahydrofolate + L-Serine (R00945, EC 2.1.2.1). Catalysed by glycine hydroxymethyltransferase: Cyan7822_1465.
7) L-Serine + Glyoxylate <=> Hydroxypyruvate + Glycine (R00588, EC 2.6.1.45). Catalysed by alanine-glyoxylate transaminase / serine-glyoxylate transaminase / serine-pyruvate transaminase: Cyan7822_4974.
8) Hydroxypyruvate => D-Glycerate. Reaction R01388 or R01392. No gene is listed for this step.
9) D-Glycerate => 3-Phospho-D-glycerate. ATP + D-Glycerate <=> ADP + 3-Phospho-D-glycerate (R01514, EC 2.7.1.31). Catalysed by D-glycerate 3-kinase: Cyan7822_3583.
10) From the product of step 7: Glycine => Ammonia. Reaction R01221 (Cyan7822_2085, Cyan7822_1909, Cyan7822_2665, Cyan7822_1224), as in step 4 of module M00621.

Further reactions
* Acetyl-CoA => Malonyl-CoA. ATP + Acetyl-CoA + HCO3- <=> ADP + Orthophosphate + Malonyl-CoA (R00742, EC 6.4.1.2). Catalysed by acetyl-CoA carboxylase, biotin carboxylase subunit: Cyan7822_2635; acetyl-CoA carboxylase carboxyl transferase subunit alpha: Cyan7822_5591; acetyl-CoA carboxylase carboxyl transferase subunit beta: Cyan7822_3259; acetyl-CoA carboxylase biotin carboxyl carrier protein: Cyan7822_4016.
* Acetoacetyl-CoA <=> Acetyl-CoA. 2 Acetyl-CoA <=> CoA + Acetoacetyl-CoA (R00238, EC 2.3.1.9). Catalysed by acetyl-CoA C-acetyltransferase: Cyan7822_1326.
* Acetoacetyl-CoA <=> (R)-3-Hydroxybutanoyl-CoA. (R)-3-Hydroxybutanoyl-CoA + NADP+ <=> Acetoacetyl-CoA + NADPH + H+ (R01977, EC 1.1.1.36). Catalysed by acetoacetyl-CoA reductase: Cyan7822_1327, Cyan7822_5107.
* (S)-Malate <=> Pyruvate. (S)-Malate + NAD+ <=> Pyruvate + CO2 + NADH + H+ (R00214, EC 1.1.1.38). Catalysed by malate dehydrogenase (oxaloacetate-decarboxylating): Cyan7822_4201.
* Acetate <=> Acetyl phosphate. ATP + Acetate <=> ADP + Acetyl phosphate (R00315, EC 2.7.2.1). Catalysed by acetate kinase: Cyan7822_5235.
* Acetate => Acetyl-CoA. ATP + Acetate + CoA <=> AMP + Diphosphate + Acetyl-CoA (R00235, EC 6.2.1.1). Catalysed by acetyl-CoA synthetase: Cyan7822_0764.
* 10-Formyltetrahydrofolate => 5,10-Methenyltetrahydrofolate. 5,10-Methenyltetrahydrofolate + H2O <=> 10-Formyltetrahydrofolate + H+ (R01655, EC 3.5.4.9). Catalysed by methylenetetrahydrofolate dehydrogenase (NADP+) / methenyltetrahydrofolate cyclohydrolase: Cyan7822_1730.
* 5,10-Methenyltetrahydrofolate => 5,10-Methylenetetrahydrofolate. 5,10-Methylenetetrahydrofolate + NADP+ <=> 5,10-Methenyltetrahydrofolate + NADPH (R01220, EC 1.5.1.5). Catalysed by methylenetetrahydrofolate dehydrogenase (NADP+) / methenyltetrahydrofolate cyclohydrolase: Cyan7822_1730.
* 5,10-Methylenetetrahydrofolate => 5-Methyltetrahydrofolate. 5-Methyltetrahydrofolate + NAD+ <=> 5,10-Methylenetetrahydrofolate + NADH + H+ (R07168, EC 1.5.1.54). Catalysed by methylenetetrahydrofolate reductase (NADH): Cyan7822_3577.
* 2-Dehydro-3-deoxy-6-phospho-D-gluconate <=> D-Glyceraldehyde 3-phosphate + Pyruvate (R05605, EC 4.1.2.14). Catalysed by 2-dehydro-3-deoxyphosphogluconate aldolase / (4S)-4-hydroxy-2-oxoglutarate aldolase: Cyan7822_4299.
* Oxaloacetate => Phosphoenolpyruvate. ATP + Oxaloacetate <=> ADP + Phosphoenolpyruvate + CO2 (R00341, EC 4.1.1.49). Catalysed by phosphoenolpyruvate carboxykinase (ATP): Cyan7822_5417.
* 3-Phospho-D-glycerate => 3-Phosphonooxypyruvate. 3-Phospho-D-glycerate + NAD+ <=> 3-Phosphonooxypyruvate + NADH + H+ (R01513, EC 1.1.1.95). Catalysed by D-3-phosphoglycerate dehydrogenase / 2-oxoglutarate reductase: Cyan7822_2869.
* D-Ribose 5-phosphate <=> 5-Phospho-alpha-D-ribose 1-diphosphate. ATP + D-Ribose 5-phosphate <=> AMP + 5-Phospho-alpha-D-ribose 1-diphosphate (R01049, EC 2.7.6.1). Catalysed by ribose-phosphate pyrophosphokinase: Cyan7822_4139.
* (Z)-But-2-ene-1,2,3-tricarboxylate <=> (2S,3R)-3-Hydroxybutane-1,2,3-tricarboxylate. (2S,3R)-3-Hydroxybutane-1,2,3-tricarboxylate <=> (Z)-But-2-ene-1,2,3-tricarboxylate + H2O (R04425, EC 4.2.1.99). Catalysed by aconitate hydratase 2 / 2-methylisocitrate dehydratase: Cyan7822_0752.
* 2-Oxoglutarate => Succinyl-CoA. 2-Oxoglutarate + CoA + NAD+ <=> Succinyl-CoA + CO2 + NADH + H+ (R08549, EC 1.2.1.105). Catalysed by dihydrolipoyl dehydrogenase: Cyan7822_1909.
* alpha-D-Glucose 6-phosphate <=> beta-D-Fructose 6-phosphate (R02740, EC 5.3.1.9). Catalysed by glucose-6-phosphate isomerase: Cyan7822_4412.
* Ammonia => Carbamoyl phosphate. ATP + Ammonia + HCO3- <=> ADP + Carbamoyl phosphate + H2O (R00150, EC 2.7.2.2). Catalysed by carbamate kinase: Cyan7822_3387.
* D-Gluconic acid => 6-Phospho-D-gluconate. ATP + D-Gluconic acid <=> ADP + 6-Phospho-D-gluconate (R01737, EC 2.7.1.12). Catalysed by gluconokinase: Cyan7822_2624.
* Formaldehyde => Formate. S-(Hydroxymethyl)glutathione + NAD+ <=> S-Formylglutathione + NADH + H+ (R06983, EC 1.1.1.284). Catalysed by S-(hydroxymethyl)glutathione dehydrogenase / alcohol dehydrogenase: Cyan7822_3027.
* Links beta-D-Glucose and D-Glucono-1,5-lactone. beta-D-Glucose + NAD+ <=> D-Glucono-1,5-lactone + NADH + H+ (R01520, EC 1.1.1.47). Catalysed by glucose 1-dehydrogenase: Cyan7822_5687, Cyan7822_6114.
* D-Glucono-1,5-lactone => D-Gluconic acid. D-Glucono-1,5-lactone + H2O <=> D-Gluconic acid (R01519, EC 3.1.1.17). Catalysed by gluconolactonase: Cyan7822_6104.
* Links beta-D-Glucose and D-Glucono-1,5-lactone. beta-D-Glucose + NADP+ <=> D-Glucono-1,5-lactone + NADPH + H+ (R01521, EC 1.1.1.47). Catalysed by glucose 1-dehydrogenase: Cyan7822_5687, Cyan7822_6114.

Modules complete in this genome
* Cysteine biosynthesis, serine => cysteine (M00021)
* Citrate cycle, first carbon oxidation, oxaloacetate => 2-oxoglutarate (M00010)
* Glyoxylate cycle (M00012)
* Glycolysis, core module involving three-carbon compounds (M00002)
* Pentose phosphate pathway (Pentose phosphate cycle) (M00004)
* PRPP biosynthesis, ribose-5P => PRPP (M00005)
* Pentose phosphate pathway, oxidative phase, glucose-6P => ribulose-5P (M00006)
* Glycolysis (Embden-Meyerhof pathway), glucose => pyruvate (M00001)
* Pentose phosphate pathway, non-oxidative phase, fructose-6P => ribose-5P (M00007)
* Glycine cleavage system (M00621)
* CAM (Crassulacean acid metabolism), dark (M00168)
* Pyruvate oxidation, pyruvate => acetyl-CoA (M00307)
* Reductive pentose phosphate cycle (Calvin cycle) (M00165)
